KBase model GCF_000195995.1: One carbon pool by folate
Organism: Salmonella enterica subsp. enterica serovar Typhi str. CT18
7 reactions and 6 genes.
The model file names no subsystems; reactions are grouped by the subsystem or pathway that their identifiers have in BiGG, VMH, KEGG or MetaCyc, so a group may be only a fragment of its pathway.

reaction | equation | compartment | EC | gene rule | PMID
5-methyltetrahydrofolate:NADP+ oxidoreductase | NADP + 5-Methyltetrahydrofolate <=> NADPH + H+ + 5-10-Methylenetetrahydrofolate | cytosol | 1.5.1.20 | STY3761 | -
5,10-methylenetetrahydrofolate:NADP+ oxidoreductase | NADP + 5-10-Methylenetetrahydrofolate <=> NADPH + 5-10-Methenyltetrahydrofolate | cytosol | 1.5.1.5 | STY0588 | -
5,10-Methenyltetrahydrofolate 5-hydrolase(decyclizing) | H2O + 5-10-Methenyltetrahydrofolate <=> H+ + 10-Formyltetrahydrofolate | cytosol | 3.5.4.9 | STY0588 | -
5-methyltetrahydrofolate:NAD+ oxidoreductase | NAD + 5-Methyltetrahydrofolate <=> NADH + H+ + 5-10-Methylenetetrahydrofolate | cytosol | 1.5.1.20 | STY3761 | -
5-Formyltetrahydrofolate cyclo-ligase (ADP-forming) | ATP + 5-Formyltetrahydrofolate => ADP + Phosphate + 5-10-Methenyltetrahydrofolate | cytosol | 6.3.3.2 | STY3217 | -
5,6,7,8-Tetrahydrofolate:NADP+ oxidoreductase | NADP + Tetrahydrofolate <=> NADPH + H+ + Dihydrofolate | cytosol | 1.5.1.3 | HCM2.0117c [HCM2_._0117c] and HCM1.165c [HCM1_._165c] and STY0102 | -
Dihydrofolate:NADP+ oxidoreductase | NADP + Dihydrofolate <=> NADPH + H+ + Folate | cytosol | 1.5.1.3 | HCM2.0117c [HCM2_._0117c] and HCM1.165c [HCM1_._165c] and STY0102 | -